Reactions with no subsystem in Escherichia coli MS 200 1
Subsystem of AGORA2 Escherichia coli MS 200 1, a genome-scale metabolic model of Escherichia coli MS 200 1, version 2.01. It holds 39 reactions and 18 genes.

1. ATP synthase (four protons for one ATP), periplasmatic
   ADP [cytosol] + 4 proton [periplasm] + hydrogenphosphate [cytosol] -> ATP [cytosol] + Water [cytosol] + 3 proton [cytosol]

2. cytochrome oxidase bd (ubiquinol-8: 2 protons), periplasmatic
   2 proton [cytosol] + 0.5 O2 [cytosol] + Ubiquinol-8 [cytosol] -> Water [cytosol] + 2 proton [periplasm] + Ubiquinone-8 [cytosol]

3. formate dehydrogenase (quinone-8: 2 protons), periplasmatic
   Formate [cytosol] + 3 proton [cytosol] + Ubiquinone-8 [cytosol] -> Carbon dioxide [cytosol] + 2 proton [periplasm] + Ubiquinol-8 [cytosol]

4. FMNH2-dependent monooxygenase, EC 1.14.14.5
   Reduced FMN + Isethionic acid + O2 -> FMN + glycolaldehyde + Water + proton + Sulfite  (cytosol)
   Genes: HMPREF9553_RS13165 or WP_000055997.1

5. FMNH2-dependent monooxygenase (methanesulfonate), EC 1.14.14.34, 1.14.14.5, 1.14.14.
   Reduced FMN + methanesulfonate + O2 -> formaldehyde + FMN + Water + proton + Sulfite  (cytosol)
   Genes: HMPREF9553_RS13165 or WP_000055997.1

6. FMNH2-dependent monooxygenase (ethanesulfonate)
   ethanesulfonate + Reduced FMN + O2 -> Acetaldehyde + FMN + Water + proton + Sulfite  (cytosol)
   Genes: HMPREF9553_RS13165 or WP_000055997.1

7. FMNH2-dependent monooxygenase (butanesulfonate), EC 1.14.14.5
   butanesulfonate + Reduced FMN + O2 -> Butanal + FMN + Water + proton + Sulfite  (cytosol)
   Genes: WP_000055997.1 or HMPREF9553_RS13165

8. FMN-dependent monooxygenase (hexanesulfonate)
   Reduced FMN + hexanesulfonate + O2 -> FMN + Water + proton + hexanal + Sulfite  (cytosol)
   Genes: HMPREF9553_RS13165 or WP_000055997.1

9. FMNH2-dependent monooxygenase (sulfoacetate)
   Reduced FMN + O2 + sulfoacetate -> FMN + glyoxylate + Water + proton + Sulfite  (cytosol)
   Genes: WP_000055997.1 or HMPREF9553_RS13165

10. Fe2 NAD oxidoreductase
   2 Fe2+ + proton + Nicotinamide adenine dinucleotide <-> 2 Fe3+ + Nicotinamide adenine dinucleotide - reduced  (cytosol)
   Genes: HMPREF9553_RS06360

11. bio1
   0.0030965 10-Formyltetrahydrofolate + 0.0030965 2-Demethylmenaquinone 8 + 0.0030965 5-Methyltetrahydrofolate + 0.0030965 acyl carrier protein + 0.025011 Peptidoglycan polymer (n subunits) + 0.0030965 Adenosylcobalamin + 0.42793 L-alanine + 0.0030965 S-Adenosyl-L-methionine + 0.2467 L-arginine + 0.20083 L-asparagine + 0.20083 L-aspartate + 40.1102 ATP + 0.0030965 calcium(2+) + 0.0030965 Chloride + 0.010648 cardiolipin (tetraoctadecanoyl, n-C18:0) + 0.010648 cardiolipin (14-methyl-hexadecanoyl, anteiso-C17) + 0.010648 cardiolipin (15-methyl-hexadecanoyl, iso-C17) + 0.0030965 Coenzyme A + 0.0030965 Co2+ + 0.025011 core oligosaccharide lipid A + 0.084104 CTP + 0.0030965 Cu2+ + 0.076147 L-cysteine + 0.015764 dATP + 0.016277 dCTP + 0.016277 dGTP + DNA replication + 0.02504 dTDP-L-rhamnose + 0.015764 dTTP + 0.0030965 Flavin adenine dinucleotide oxidized + 0.0030965 Fe2+ + 0.0030965 Fe3+ + 0.21909 L-glutamine + 0.21909 L-glutamate + 0.50987 Glycine + 0.0030965 Reduced glutathione + 0.13541 GTP + 35.5403 Water + 0.079264 L-histidine + 0.2418 L-isoleucine + 0.0030965 potassium + 0.02504 KDO(2)-lipid IV(A) with laurate + 0.37539 L-leucine + 0.28544 L-lysine + 0.1278 L-methionine + 0.0030965 magnesium + 0.0030965 Mn2+ + 0.0030965 Menaquinone 8 + 0.0030965 Nicotinamide adenine dinucleotide + 0.0030965 Nicotinamide adenine dinucleotide phosphate + 0.010648 phosphatidylethanolamine (dioctadecanoyl, n-C18:0) + 0.010648 Phosphatidylethanolamine (14-methyl-hexadecanoyl, anteiso-C17) + 0.010648 Phosphatidylethanolamine (15-methyl-hexadecanoyl, iso-C17) + 0.010648 Phosphatidylglycerol (dioctadecanoyl, n-C18:0) + 0.010648 Phosphatidylglycerol (14-methyl-hexadecanoyl, anteiso-C17) + 0.010648 Phosphatidylglycerol (15-methyl-hexadecanoyl, iso-C17) + 0.15452 L-phenylalanine + 0.0030965 Protoheme + 0.18435 L-proline + Protein biosynthesis + 0.0030965 Putrescine + 0.0030965 Pyridoxal 5-phosphate + 0.0030965 Ubiquinone-8 + 0.0030965 Riboflavin + RNA transcription + 0.17946 L-serine + 0.0030965 Siroheme + 0.0030965 sulfate + 0.0030965 Spermidine + 0.0030965 5,6,7,8-Tetrahydrofolate + 0.0030965 Thiamine diphosphate + 0.21107 L-threonine + 0.047202 L-tryptophan + 0.12068 L-tyrosine + 0.025011 Undecaprenyl diphosphate + 0.090832 UTP + 0.35223 L-valine + 0.0030965 Zinc -> 0.025011 Peptidoglycan polymer (n-1 subunits) + 40 ADP + 0.0030965 apoprotein + Produced biomass + 0.0030965 Cobinamide + 0.0030965 5,6-Dimethylbenzimidazole + 40 proton + 39.9969 hydrogenphosphate + 0.4846 Diphosphate  (cytosol)

12. flavin reductase (NAD), EC 1.5.1.36, 1.5.1.41
   proton + Nicotinamide adenine dinucleotide - reduced + Riboflavin -> Nicotinamide adenine dinucleotide + Reduced riboflavin  (cytosol)
   Genes: HMPREF9553_RS01625

13. frdo, EC 1.18.1.2
   Reduced ferredoxin + Nicotinamide adenine dinucleotide phosphate -> Oxidized ferredoxin + proton + Nicotinamide adenine dinucleotide phosphate - reduced  (cytosol)
   Genes: HMPREF9553_RS10660 or WP_000796345.1

14. hydrogen:ferredoxin oxidoreductase, EC 1.12.7.2
   Reduced ferredoxin -> Oxidized ferredoxin + Hydrogen  (cytosol)

15. hydrogenase (ubiquinone-8: 2 protons), periplasmatic
   Hydrogen [cytosol] + 2 proton [cytosol] + Ubiquinone-8 [cytosol] -> 2 proton [periplasm] + Ubiquinol-8 [cytosol]

16. Hydrogenase (menaquinone8: 2 protons), periplasmatic
   Hydrogen [cytosol] + 2 proton [cytosol] + Menaquinone 8 [cytosol] -> 2 proton [periplasm] + Menaquinol 8 [cytosol]

17. Cytochrome oxidase, proton pump (Menaquinol), periplasmatic
   4 proton [cytosol] + Menaquinol 8 [cytosol] + 0.5 O2 [cytosol] -> Water [cytosol] + 4 proton [periplasm] + Menaquinone 8 [cytosol]

18. NADH dehydrogenase (menaquinone-8 & 0 protons), EC 1.6.5.3
   proton + Menaquinone 8 + Nicotinamide adenine dinucleotide - reduced -> Menaquinol 8 + Nicotinamide adenine dinucleotide  (cytosol)
   Genes: HMPREF9553_RS13910 or WP_001295966.1

19. cytochrome oxidase bd (menaquinol-8: 2 protons), periplasmatic
   2 proton [cytosol] + Menaquinol 8 [cytosol] + 0.5 O2 [cytosol] -> Water [cytosol] + 2 proton [periplasm] + Menaquinone 8 [cytosol]

20. Dimethyl sulfoxide reductase (Menaquinol 8), EC 1.8.5.3
   Dimethyl sulfoxide + Menaquinol 8 -> Dimethyl sulfide + Water + Menaquinone 8  (cytosol)
   Genes: HMPREF9553_RS12975 and HMPREF9553_RS12980 and HMPREF9553_RS12985

21. Dimethyl sulfoxide reductase (Menaquinol), periplasmatic
   Dimethyl sulfoxide [periplasm] + Menaquinol 8 [cytosol] -> Dimethyl sulfide [periplasm] + Water [periplasm] + Menaquinone 8 [cytosol]

22. Ammonia-forming cytochrome c nitrite reductase, periplasmic (Menaquinol), periplasmatic
   2 proton [periplasm] + 3 Menaquinol 8 [cytosol] + Nitrite [periplasm] -> 2 Water [periplasm] + 3 Menaquinone 8 [cytosol] + Ammonium [periplasm]

23. Nitrate reductase (Menaquinol-8), periplasmatic
   2 proton [cytosol] + Menaquinol 8 [cytosol] + Nitrate [cytosol] -> Water [cytosol] + 2 proton [periplasm] + Menaquinone 8 [cytosol] + Nitrite [cytosol]

24. Cytochrome c nitrite reductase, EC 1.7.2.2
   6 Ferricytochrome c + 2 Water + Ammonium <-> 6 Ferrocytochrome C + 8 proton + Nitrite  (cytosol)
   Genes: HMPREF9553_RS16755 or HMPREF9553_RS25920

25. Respiratory nitrate reductase, periplasmic (Menaquinol), periplasmatic
   Menaquinol 8 [cytosol] + Nitrate [periplasm] -> Water [periplasm] + Menaquinone 8 [cytosol] + Nitrite [periplasm]

26. Ammonia-forming cytochrome c nitrite reductase, periplasmic (Ubiquinol), periplasmatic
   2 proton [periplasm] + Nitrite [periplasm] + 3 Ubiquinol-8 [cytosol] -> 2 Water [periplasm] + Ammonium [periplasm] + 3 Ubiquinone-8 [cytosol]

27. Trimethylamine N-oxide reductase (menaquinol 8), EC 1.6.6.9
   proton + Menaquinol 8 + Trimethylamine N-oxide -> Water + Menaquinone 8 + trimethylamine  (cytosol)
   Genes: HMPREF9553_RS12975 and HMPREF9553_RS12985 and HMPREF9553_RS12980

28. Trimethylamine N-oxide reductase menaquinol 8 (extracellular) irreversible, periplasmatic
   proton [periplasm] + Menaquinol 8 [cytosol] + Trimethylamine N-oxide [periplasm] -> Water [periplasm] + Menaquinone 8 [cytosol] + trimethylamine [periplasm]

29. Trimethylamine N-oxide reductase demethylmenaquinol 8 (extracellular), periplasmatic
   2-Demethylmenaquinol 8 [cytosol] + proton [periplasm] + Trimethylamine N-oxide [periplasm] <-> 2-Demethylmenaquinone 8 [cytosol] + Water [periplasm] + trimethylamine [periplasm]

30. Hydrogenase (Demethylmenaquinone-8: 2 protons), EC 1.12.99.6
   2-Demethylmenaquinone 8 + Hydrogen -> 2-Demethylmenaquinol 8  (cytosol)
   Genes: (HMPREF9553_RS13310 or HMPREF9553_RS05005) and (HMPREF9553_RS13305 or HMPREF9553_RS04990)

31. Dimethyl sulfoxide reductase (Demethylmenaquinol 8), EC 1.8.5.3
   2-Demethylmenaquinol 8 + Dimethyl sulfoxide -> 2-Demethylmenaquinone 8 + Dimethyl sulfide + Water  (cytosol)
   Genes: HMPREF9553_RS12975 and HMPREF9553_RS12980 and HMPREF9553_RS12985

32. NADH dehydrogenase (demethylmenaquinone-8 & 0 protons), EC 1.6.5.3
   2-Demethylmenaquinone 8 + proton + Nicotinamide adenine dinucleotide - reduced -> 2-Demethylmenaquinol 8 + Nicotinamide adenine dinucleotide  (cytosol)
   Genes: WP_001295966.1 or HMPREF9553_RS13910

33. Dimethyl sulfoxide reductase (2-demethylmenaquinone), periplasmatic
   2-Demethylmenaquinol 8 [cytosol] + Dimethyl sulfoxide [periplasm] -> 2-Demethylmenaquinone 8 [cytosol] + Dimethyl sulfide [periplasm] + Water [periplasm]

34. Trimethylamine N-oxide reductase (demethylmenaquinol 8), EC 1.6.6.9
   2-Demethylmenaquinol 8 + proton + Trimethylamine N-oxide -> 2-Demethylmenaquinone 8 + Water + trimethylamine  (cytosol)
   Genes: HMPREF9553_RS12975 and HMPREF9553_RS12985 and HMPREF9553_RS12980

35. NADH dehydrogenase (ubiquinone-8 ), EC 1.6.5.3
   proton + Nicotinamide adenine dinucleotide - reduced + Ubiquinone-8 -> Nicotinamide adenine dinucleotide + Ubiquinol-8  (cytosol)
   Genes: WP_001295966.1 or HMPREF9553_RS13910

36. NADH dehydrogenase (ubiquinone-8 & 3.5 protons), periplasmatic
   4.5 proton [cytosol] + Nicotinamide adenine dinucleotide - reduced [cytosol] + Ubiquinone-8 [cytosol] -> 3.5 proton [periplasm] + Nicotinamide adenine dinucleotide [cytosol] + Ubiquinol-8 [cytosol]

37. Nitrate reductase (Ubiquinol-8), periplasmatic
   2 proton [cytosol] + Nitrate [cytosol] + Ubiquinol-8 [cytosol] -> Water [cytosol] + 2 proton [periplasm] + Nitrite [cytosol] + Ubiquinone-8 [cytosol]

38. Respiratory nitrate reductase, periplasmic (Ubiquinol), periplasmatic
   Nitrate [periplasm] + Ubiquinol-8 [cytosol] -> Water [periplasm] + Nitrite [periplasm] + Ubiquinone-8 [cytosol]

39. sn-glycerol 3-phosphate:quinone oxidoreductase
   Glycerol 3-phosphate + Chinone <-> Dihydroxyacetone phosphate + Hydroquinone  (cytosol)
   Genes: WP_000448166.1